Cardiolipin Biosynthesis CL(12:0/12:0/16:0/26:1(11Z)) (PW005964)

Organism: Saccharomyces cerevisiae S288C
Source: YMDB

Reactions of these enzymes among the pathway's metabolites
1. PA(12:0/12:0) + Hydrogen Ion + Cytidine triphosphate => Pyrophosphate + CDP-DG(12:0/12:0); enzyme: Phosphatidate cytidylyltransferase (CDS1), Phosphatidate cytidylyltransferase, mitochondrial (TAM41)
2. CDP-DG(12:0/12:0) + Glycerol 3-phosphate => PGP(12:0/12:0) + Hydrogen Ion + Cytidine monophosphate; enzyme: CDP-diacylglycerol--glycerol-3-phosphate 3-phosphatidyltransferase (PGS1)
3. PGP(12:0/12:0) + Water => Phosphate + PG(12:0/12:0); enzyme: Phosphatidylglycerophosphatase GEP4, mitochondrial (GEP4)
4. PG(12:0/12:0) + CDP-DG(16:0/26:1(11Z)) => Cytidine monophosphate + hydron + CL(12:0/12:0/16:0/26:1(11Z)); enzyme: Cardiolipin synthase (CRD1)
5. CL(12:0/12:0/16:0/26:1(11Z)) => 1-MLCL(0:0/12:0/12:0/16:0); enzyme: Cld1p (N1P9W4)
6. 2-MLCL(12:0/12:0/16:0/0:0) => CL(12:0/12:0/16:0/26:1(11Z)); enzyme: Taz1p (N1NWI7)

Proteins
Probable 1-acyl-sn-glycerol-3-phosphate acyltransferase (SLC1, YDL052C, P33333); Glycerol-3-phosphate O-acyltransferase 1 (GPT1, YBL011W, P32784); Glycerol-3-phosphate O-acyltransferase 2 (GPT2, YKR067W, P36148); Lysophospholipid acyltransferase (ALE1, YOR175C, Q08548); CDP-diacylglycerol--glycerol-3-phosphate 3-phosphatidyltransferase (PGS1, YCL004W, P25578); Phosphatidate cytidylyltransferase (CDS1, YBR029C, P38221); Cardiolipin synthase (CRD1, YDL142C, Q07560); Lipase 5 (TGL5, YOR081C, Q12043); Lipase 4 (TGL4, YKR089C, P36165); Phosphatidylglycerophosphatase GEP4, mitochondrial (GEP4, YHR100C, P38812); Taz1p (N1NWI7); Cld1p (N1P9W4); Mitochondrial distribution and morphology protein 35 (MDM35, YKL053C-A, O60200); Mitochondrial distribution and morphology protein 10 (MDM10, YAL010C, P18409); Maintenance of mitochondrial morphology protein 1 (MMM1, YLL006W, P41800); Mitochondrial distribution and morphology protein 34 (MDM34, YGL219C, P53083); Phosphatidate cytidylyltransferase, mitochondrial (TAM41, YGR046W, P53230); Protein UPS1, mitochondrial (UPS1, YLR193C, Q05776); Lysophosphatidic acid:oleoyl-CoA acyltransferase 1 (LOA1, YPR139C, Q06508); Mitochondrial distribution and morphology protein 12 (MDM12, YOL009C, Q92328)

Metabolites
Coenzyme A; Glycerol 3-phosphate; Pyrophosphate; LPA(16:0/0:0); Cytidine triphosphate; Palmityl-CoA; Dihydroxyacetone phosphate; Cytidine monophosphate; NADPH; NADP; hexadec-2-enoyl-CoA; palmitoyl-CoA; hydron; water; phosphate; PA(16:0/16:1(9Z)); CL(12:0/12:0/16:0/26:1(11Z)); 1-MLCL(0:0/12:0/12:0/16:0); 2-MLCL(12:0/12:0/16:0/0:0); CDP-DG(12:0/12:0); CDP-DG(16:0/26:1(11Z)); PA(12:0/12:0); PG(12:0/12:0); Glycerone phosphate; PGP(12:0/12:0)